A KEGG organism pathway
Organism: Mucilaginibacter jinjuensis (Prokaryotes > Bacteria > Bacteroidota > Mucilaginibacter)
Genes are placed on KEGG's reference pathway by orthology. The organism may not use every step.

Reaction sequence 1:
1) Acetyl-[acyl-carrier protein] + Malonyl-[acyl-carrier protein] => Acetoacetyl-[acp]. Acetyl-[acyl-carrier protein] + Malonyl-[acyl-carrier protein] <=> Acetoacetyl-[acp] + CO2 + Acyl-carrier protein (R04355, EC 2.3.1.179, 2.3.1.41). Catalysed by 3-oxoacyl-[acyl-carrier-protein] synthase I: PQO05_26040, PQO05_26050; 3-oxoacyl-[acyl-carrier-protein] synthase II: fabF (PQO05_01970), fabF (PQO05_12585).
2) Acetoacetyl-[acp] => (3R)-3-Hydroxybutanoyl-[acyl-carrier protein]. (3R)-3-Hydroxybutanoyl-[acyl-carrier protein] + NADP+ <=> Acetoacetyl-[acp] + NADPH + H+ (R04533, EC 1.1.1.100). Catalysed by 3-oxoacyl-[acyl-carrier protein] reductase: PQO05_00715, fabG (PQO05_03975), PQO05_05355, PQO05_05360, PQO05_10340, PQO05_19860, PQO05_24670, PQO05_25495, fabG (PQO05_26030).
3) (3R)-3-Hydroxybutanoyl-[acyl-carrier protein] => But-2-enoyl-[acyl-carrier protein]. (3R)-3-Hydroxybutanoyl-[acyl-carrier protein] <=> But-2-enoyl-[acyl-carrier protein] + H2O (R04428, EC 4.2.1.59). Catalysed by 3-hydroxyacyl-[acyl-carrier-protein] dehydratase: PQO05_25950; UDP-3-O-[3-hydroxymyristoyl] N-acetylglucosamine deacetylase / 3-hydroxyacyl-[acyl-carrier-protein] dehydratase: PQO05_00335.
4) But-2-enoyl-[acyl-carrier protein] => Butyryl-[acp]. Butyryl-[acp] + NAD+ <=> But-2-enoyl-[acyl-carrier protein] + NADH + H+ (R04429, EC 1.3.1.9). Catalysed by enoyl-[acyl-carrier protein] reductase I: PQO05_23050; enoyl-[acyl-carrier protein] reductase / trans-2-enoyl-CoA reductase (NAD+): PQO05_00565. Alternatively: Butyryl-[acp] + NADP+ <=> But-2-enoyl-[acyl-carrier protein] + NADPH + H+ (R04430, EC 1.3.1.10). Catalysed by enoyl-[acyl-carrier protein] reductase I: PQO05_23050.
5) Butyryl-[acp] + Malonyl-[acyl-carrier protein] => 3-Oxohexanoyl-[acp]. Butyryl-[acp] + Malonyl-[acyl-carrier protein] <=> 3-Oxohexanoyl-[acp] + CO2 + Acyl-carrier protein (R04952, EC 2.3.1.179, 2.3.1.41). Catalysed by 3-oxoacyl-[acyl-carrier-protein] synthase I: PQO05_26040, PQO05_26050; 3-oxoacyl-[acyl-carrier-protein] synthase II: fabF.
6) 3-Oxohexanoyl-[acp] => (3R)-3-Hydroxyhexanoyl-[acyl-carrier protein]. (3R)-3-Hydroxyhexanoyl-[acyl-carrier protein] + NADP+ <=> 3-Oxohexanoyl-[acp] + NADPH + H+ (R04953, EC 1.1.1.100). Catalysed by 3-oxoacyl-[acyl-carrier protein] reductase: PQO05_00715, fabG, PQO05_05355, PQO05_05360, PQO05_10340, PQO05_19860, PQO05_24670, PQO05_25495.
7) (3R)-3-Hydroxyhexanoyl-[acyl-carrier protein] => trans-Hex-2-enoyl-[acp]. (3R)-3-Hydroxyhexanoyl-[acyl-carrier protein] <=> trans-Hex-2-enoyl-[acp] + H2O (R04954, EC 4.2.1.59). Catalysed by 3-hydroxyacyl-[acyl-carrier-protein] dehydratase: PQO05_25950; UDP-3-O-[3-hydroxymyristoyl] N-acetylglucosamine deacetylase / 3-hydroxyacyl-[acyl-carrier-protein] dehydratase: PQO05_00335.
8) trans-Hex-2-enoyl-[acp] => Hexanoyl-[acp]. Hexanoyl-[acp] + NAD+ <=> trans-Hex-2-enoyl-[acp] + NADH + H+ (R04955, EC 1.3.1.9). Catalysed by enoyl-[acyl-carrier protein] reductase I: PQO05_23050; enoyl-[acyl-carrier protein] reductase / trans-2-enoyl-CoA reductase (NAD+): PQO05_00565. Alternatively: Hexanoyl-[acp] + NADP+ <=> trans-Hex-2-enoyl-[acp] + NADPH + H+ (R04956, EC 1.3.1.10). Catalysed by enoyl-[acyl-carrier protein] reductase I: PQO05_23050.
9) Hexanoyl-[acp] + Malonyl-[acyl-carrier protein] => 3-Oxooctanoyl-[acp]. Hexanoyl-[acp] + Malonyl-[acyl-carrier protein] <=> 3-Oxooctanoyl-[acp] + CO2 + Acyl-carrier protein (R04957, EC 2.3.1.179, 2.3.1.41). Catalysed by 3-oxoacyl-[acyl-carrier-protein] synthase I: PQO05_26040, PQO05_26050; 3-oxoacyl-[acyl-carrier-protein] synthase II: fabF.
10) 3-Oxooctanoyl-[acp] => (3R)-3-Hydroxyoctanoyl-[acyl-carrier protein]. (3R)-3-Hydroxyoctanoyl-[acyl-carrier protein] + NADP+ <=> 3-Oxooctanoyl-[acp] + NADPH + H+ (R04536, EC 1.1.1.100). Catalysed by 3-oxoacyl-[acyl-carrier protein] reductase: PQO05_00715, fabG, PQO05_05355, PQO05_05360, PQO05_10340, PQO05_19860, PQO05_24670, PQO05_25495.
11) (3R)-3-Hydroxyoctanoyl-[acyl-carrier protein] => trans-Oct-2-enoyl-[acp]. (3R)-3-Hydroxyoctanoyl-[acyl-carrier protein] <=> trans-Oct-2-enoyl-[acp] + H2O (R04537, EC 4.2.1.59). Catalysed by 3-hydroxyacyl-[acyl-carrier-protein] dehydratase: PQO05_25950; UDP-3-O-[3-hydroxymyristoyl] N-acetylglucosamine deacetylase / 3-hydroxyacyl-[acyl-carrier-protein] dehydratase: PQO05_00335.
12) trans-Oct-2-enoyl-[acp] => Octanoyl-[acp]. Octanoyl-[acp] + NAD+ <=> trans-Oct-2-enoyl-[acp] + NADH + H+ (R04958, EC 1.3.1.9). Catalysed by enoyl-[acyl-carrier protein] reductase I: PQO05_23050; enoyl-[acyl-carrier protein] reductase / trans-2-enoyl-CoA reductase (NAD+): PQO05_00565. Alternatively: Octanoyl-[acp] + NADP+ <=> trans-Oct-2-enoyl-[acp] + NADPH + H+ (R04959, EC 1.3.1.10). Catalysed by enoyl-[acyl-carrier protein] reductase I: PQO05_23050.
13) Octanoyl-[acp] + Malonyl-[acyl-carrier protein] => 3-Oxodecanoyl-[acp]. Octanoyl-[acp] + Malonyl-[acyl-carrier protein] <=> 3-Oxodecanoyl-[acp] + CO2 + Acyl-carrier protein (R04960, EC 2.3.1.179, 2.3.1.41). Catalysed by 3-oxoacyl-[acyl-carrier-protein] synthase I: PQO05_26040, PQO05_26050; 3-oxoacyl-[acyl-carrier-protein] synthase II: fabF.
14) 3-Oxodecanoyl-[acp] => (3R)-3-Hydroxydecanoyl-[acyl-carrier protein]. (3R)-3-Hydroxydecanoyl-[acyl-carrier protein] + NADP+ <=> 3-Oxodecanoyl-[acp] + NADPH (R04534, EC 1.1.1.100). Catalysed by 3-oxoacyl-[acyl-carrier protein] reductase: PQO05_00715, fabG, PQO05_05355, PQO05_05360, PQO05_10340, PQO05_19860, PQO05_24670, PQO05_25495.
15) (3R)-3-Hydroxydecanoyl-[acyl-carrier protein] => trans-Dec-2-enoyl-[acp]. (3R)-3-Hydroxydecanoyl-[acyl-carrier protein] <=> trans-Dec-2-enoyl-[acp] + H2O (R04535, EC 4.2.1.59). Catalysed by 3-hydroxyacyl-[acyl-carrier-protein] dehydratase: PQO05_25950; UDP-3-O-[3-hydroxymyristoyl] N-acetylglucosamine deacetylase / 3-hydroxyacyl-[acyl-carrier-protein] dehydratase: PQO05_00335.
16) trans-Dec-2-enoyl-[acp] => Decanoyl-[acp]. Decanoyl-[acp] + NAD+ <=> trans-Dec-2-enoyl-[acp] + NADH + H+ (R04961, EC 1.3.1.9). Catalysed by enoyl-[acyl-carrier protein] reductase I: PQO05_23050; enoyl-[acyl-carrier protein] reductase / trans-2-enoyl-CoA reductase (NAD+): PQO05_00565. Alternatively: Decanoyl-[acp] + NADP+ <=> trans-Dec-2-enoyl-[acp] + NADPH + H+ (R04962, EC 1.3.1.10). Catalysed by enoyl-[acyl-carrier protein] reductase I: PQO05_23050.
17) Decanoyl-[acp] + Malonyl-[acyl-carrier protein] => 3-Oxododecanoyl-[acp]. Decanoyl-[acp] + Malonyl-[acyl-carrier protein] <=> 3-Oxododecanoyl-[acp] + CO2 + Acyl-carrier protein (R04963, EC 2.3.1.179, 2.3.1.41). Catalysed by 3-oxoacyl-[acyl-carrier-protein] synthase I: PQO05_26040, PQO05_26050; 3-oxoacyl-[acyl-carrier-protein] synthase II: fabF.
18) 3-Oxododecanoyl-[acp] => (3R)-3-Hydroxydodecanoyl-[acyl-carrier protein]. (3R)-3-Hydroxydodecanoyl-[acyl-carrier protein] + NADP+ <=> 3-Oxododecanoyl-[acp] + NADPH + H+ (R04964, EC 1.1.1.100). Catalysed by 3-oxoacyl-[acyl-carrier protein] reductase: PQO05_00715, fabG, PQO05_05355, PQO05_05360, PQO05_10340, PQO05_19860, PQO05_24670, PQO05_25495.
19) (3R)-3-Hydroxydodecanoyl-[acyl-carrier protein] => trans-Dodec-2-enoyl-[acp]. (3R)-3-Hydroxydodecanoyl-[acyl-carrier protein] <=> trans-Dodec-2-enoyl-[acp] + H2O (R04965, EC 4.2.1.59). Catalysed by 3-hydroxyacyl-[acyl-carrier-protein] dehydratase: PQO05_25950; UDP-3-O-[3-hydroxymyristoyl] N-acetylglucosamine deacetylase / 3-hydroxyacyl-[acyl-carrier-protein] dehydratase: PQO05_00335.
20) trans-Dodec-2-enoyl-[acp] => Dodecanoyl-[acyl-carrier protein]. Dodecanoyl-[acyl-carrier protein] + NAD+ <=> trans-Dodec-2-enoyl-[acp] + NADH + H+ (R04724, EC 1.3.1.9). Catalysed by enoyl-[acyl-carrier protein] reductase I: PQO05_23050; enoyl-[acyl-carrier protein] reductase / trans-2-enoyl-CoA reductase (NAD+): PQO05_00565. Alternatively: Dodecanoyl-[acyl-carrier protein] + NADP+ <=> trans-Dodec-2-enoyl-[acp] + NADPH + H+ (R04725, EC 1.3.1.10). Catalysed by enoyl-[acyl-carrier protein] reductase I: PQO05_23050.
21) Dodecanoyl-[acyl-carrier protein] + Malonyl-[acyl-carrier protein] => 3-Oxotetradecanoyl-[acp]. Dodecanoyl-[acyl-carrier protein] + Malonyl-[acyl-carrier protein] <=> 3-Oxotetradecanoyl-[acp] + CO2 + Acyl-carrier protein (R04726, EC 2.3.1.179, 2.3.1.41). Catalysed by 3-oxoacyl-[acyl-carrier-protein] synthase I: PQO05_26040, PQO05_26050; 3-oxoacyl-[acyl-carrier-protein] synthase II: fabF.
22) 3-Oxotetradecanoyl-[acp] => (3R)-3-Hydroxytetradecanoyl-[acyl-carrier protein]. (3R)-3-Hydroxytetradecanoyl-[acyl-carrier protein] + NADP+ <=> 3-Oxotetradecanoyl-[acp] + NADPH + H+ (R04566, EC 1.1.1.100). Catalysed by 3-oxoacyl-[acyl-carrier protein] reductase: PQO05_00715, fabG, PQO05_05355, PQO05_05360, PQO05_10340, PQO05_19860, PQO05_24670, PQO05_25495.
23) (3R)-3-Hydroxytetradecanoyl-[acyl-carrier protein] => trans-Tetradec-2-enoyl-[acp]. (3R)-3-Hydroxytetradecanoyl-[acyl-carrier protein] <=> trans-Tetradec-2-enoyl-[acp] + H2O (R04568, EC 4.2.1.59). Catalysed by 3-hydroxyacyl-[acyl-carrier-protein] dehydratase: PQO05_25950; UDP-3-O-[3-hydroxymyristoyl] N-acetylglucosamine deacetylase / 3-hydroxyacyl-[acyl-carrier-protein] dehydratase: PQO05_00335.
24) trans-Tetradec-2-enoyl-[acp] => Tetradecanoyl-[acp]. Tetradecanoyl-[acp] + NAD+ <=> trans-Tetradec-2-enoyl-[acp] + NADH + H+ (R04966, EC 1.3.1.9). Catalysed by enoyl-[acyl-carrier protein] reductase I: PQO05_23050; enoyl-[acyl-carrier protein] reductase / trans-2-enoyl-CoA reductase (NAD+): PQO05_00565. Alternatively: Tetradecanoyl-[acp] + NADP+ <=> trans-Tetradec-2-enoyl-[acp] + NADPH + H+ (R04967, EC 1.3.1.10). Catalysed by enoyl-[acyl-carrier protein] reductase I: PQO05_23050.
25) Tetradecanoyl-[acp] + Malonyl-[acyl-carrier protein] => 3-Oxohexadecanoyl-[acp]. Tetradecanoyl-[acp] + Malonyl-[acyl-carrier protein] <=> 3-Oxohexadecanoyl-[acp] + CO2 + Acyl-carrier protein (R04968, EC 2.3.1.179, 2.3.1.41). Catalysed by 3-oxoacyl-[acyl-carrier-protein] synthase I: PQO05_26040, PQO05_26050; 3-oxoacyl-[acyl-carrier-protein] synthase II: fabF.
26) 3-Oxohexadecanoyl-[acp] => (3R)-3-Hydroxypalmitoyl-[acyl-carrier protein]. (3R)-3-Hydroxypalmitoyl-[acyl-carrier protein] + NADP+ <=> 3-Oxohexadecanoyl-[acp] + NADPH + H+ (R04543, EC 1.1.1.100). Catalysed by 3-oxoacyl-[acyl-carrier protein] reductase: PQO05_00715, fabG, PQO05_05355, PQO05_05360, PQO05_10340, PQO05_19860, PQO05_24670, PQO05_25495.
27) (3R)-3-Hydroxypalmitoyl-[acyl-carrier protein] => trans-Hexadec-2-enoyl-[acp]. (3R)-3-Hydroxypalmitoyl-[acyl-carrier protein] <=> trans-Hexadec-2-enoyl-[acp] + H2O (R04544, EC 4.2.1.59). Catalysed by 3-hydroxyacyl-[acyl-carrier-protein] dehydratase: PQO05_25950; UDP-3-O-[3-hydroxymyristoyl] N-acetylglucosamine deacetylase / 3-hydroxyacyl-[acyl-carrier-protein] dehydratase: PQO05_00335.
28) trans-Hexadec-2-enoyl-[acp] => Hexadecanoyl-[acp]. Hexadecanoyl-[acp] + NAD+ <=> trans-Hexadec-2-enoyl-[acp] + NADH + H+ (R04969, EC 1.3.1.9). Catalysed by enoyl-[acyl-carrier protein] reductase I: PQO05_23050; enoyl-[acyl-carrier protein] reductase / trans-2-enoyl-CoA reductase (NAD+): PQO05_00565. Alternatively: Hexadecanoyl-[acp] + NADP+ <=> trans-Hexadec-2-enoyl-[acp] + NADPH + H+ (R04970, EC 1.3.1.10). Catalysed by enoyl-[acyl-carrier protein] reductase I: PQO05_23050.

Reaction sequence 2 (genes listed for only part of it):
1) Acetyl-CoA => Malonyl-CoA. ATP + Acetyl-CoA + HCO3- <=> ADP + Orthophosphate + Malonyl-CoA (R00742, EC 6.4.1.2). Catalysed by acetyl-CoA carboxylase, biotin carboxylase subunit: accC (PQO05_18805), accC (PQO05_25745); acetyl-CoA carboxylase carboxyl transferase subunit alpha: PQO05_03425; acetyl-CoA carboxylase carboxyl transferase subunit beta: accD (PQO05_09300); acetyl-CoA carboxylase biotin carboxyl carrier protein: accB (PQO05_25750).
2) Malonyl-CoA => Malonyl-[acyl-carrier protein]. Malonyl-CoA + Acyl-carrier protein <=> CoA + Malonyl-[acyl-carrier protein] (R01626, EC 2.3.1.39). Catalysed by [acyl-carrier-protein] S-malonyltransferase: fabD (PQO05_25290).
3) From the substrate of step 1: Acetyl-CoA => Acetyl-[acyl-carrier protein]. Reaction R01624. No gene is listed for this step.
4) Acetyl-[acyl-carrier protein] + Malonyl-[acyl-carrier protein] => Acetoacetyl-[acp]. Reaction R04355 (PQO05_26040, PQO05_26050, fabF), as in step 1 of reaction sequence 1.
  Alternative to steps 3-4: Acetyl-CoA + Malonyl-[acyl-carrier protein] => Acetoacetyl-[acp]. Acetyl-CoA + Malonyl-[acyl-carrier protein] <=> Acetoacetyl-[acp] + CoA + CO2 (R10707, EC 2.3.1.180). Catalysed by 3-oxoacyl-[acyl-carrier-protein] synthase III: PQO05_04340, PQO05_25755, PQO05_26090.

Further reactions:
  (S)-3-Hydroxyhexadecanoyl-CoA <=> 3-Oxopalmitoyl-CoA. (S)-3-Hydroxyhexadecanoyl-CoA + NAD+ <=> 3-Oxopalmitoyl-CoA + NADH + H+ (R04737, EC 1.1.1.35). Catalysed by 3-hydroxyacyl-CoA dehydrogenase: PQO05_16620.
  3-Oxopalmitoyl-CoA <=> Tetradecanoyl-CoA + Acetyl-CoA. Tetradecanoyl-CoA + Acetyl-CoA <=> CoA + 3-Oxopalmitoyl-CoA (R03991, EC 2.3.1.16). Catalysed by acetyl-CoA acyltransferase: PQO05_16625.
  (S)-3-Hydroxytetradecanoyl-CoA <=> 3-Oxotetradecanoyl-CoA. (S)-3-Hydroxytetradecanoyl-CoA + NAD+ <=> 3-Oxotetradecanoyl-CoA + NADH (R04739, EC 1.1.1.35). Catalysed by 3-hydroxyacyl-CoA dehydrogenase: PQO05_16620.
  3-Oxotetradecanoyl-CoA <=> Lauroyl-CoA + Acetyl-CoA. Lauroyl-CoA + Acetyl-CoA <=> CoA + 3-Oxotetradecanoyl-CoA (R03858, EC 2.3.1.16). Catalysed by acetyl-CoA acyltransferase: PQO05_16625.
  (S)-3-Hydroxydodecanoyl-CoA <=> 3-Oxododecanoyl-CoA. (S)-3-Hydroxydodecanoyl-CoA + NAD+ <=> 3-Oxododecanoyl-CoA + NADH + H+ (R04741, EC 1.1.1.35). Catalysed by 3-hydroxyacyl-CoA dehydrogenase: PQO05_16620.
  3-Oxododecanoyl-CoA <=> Decanoyl-CoA + Acetyl-CoA. Decanoyl-CoA + Acetyl-CoA <=> CoA + 3-Oxododecanoyl-CoA (R04742, EC 2.3.1.16). Catalysed by acetyl-CoA acyltransferase: PQO05_16625.
  (S)-Hydroxydecanoyl-CoA <=> 3-Oxodecanoyl-CoA. (S)-Hydroxydecanoyl-CoA + NAD+ <=> 3-Oxodecanoyl-CoA + NADH + H+ (R04743, EC 1.1.1.35). Catalysed by 3-hydroxyacyl-CoA dehydrogenase: PQO05_16620.
  3-Oxodecanoyl-CoA <=> Octanoyl-CoA + Acetyl-CoA. Octanoyl-CoA + Acetyl-CoA <=> CoA + 3-Oxodecanoyl-CoA (R03778, EC 2.3.1.16). Catalysed by acetyl-CoA acyltransferase: PQO05_16625.
  (S)-3-Hydroxyoctanoyl-CoA <=> 3-Oxooctanoyl-CoA. (S)-3-Hydroxyoctanoyl-CoA + NAD+ <=> 3-Oxooctanoyl-CoA + NADH + H+ (R04745, EC 1.1.1.35). Catalysed by 3-hydroxyacyl-CoA dehydrogenase: PQO05_16620.
  3-Oxooctanoyl-CoA <=> Hexanoyl-CoA + Acetyl-CoA. Hexanoyl-CoA + Acetyl-CoA <=> CoA + 3-Oxooctanoyl-CoA (R04747, EC 2.3.1.16). Catalysed by acetyl-CoA acyltransferase: PQO05_16625.
  (S)-Hydroxyhexanoyl-CoA <=> 3-Oxohexanoyl-CoA. (S)-Hydroxyhexanoyl-CoA + NAD+ <=> 3-Oxohexanoyl-CoA + NADH + H+ (R04748, EC 1.1.1.35). Catalysed by 3-hydroxyacyl-CoA dehydrogenase: PQO05_16620.
  3-Oxohexanoyl-CoA <=> Butanoyl-CoA + Acetyl-CoA. Acetyl-CoA + Butanoyl-CoA <=> CoA + 3-Oxohexanoyl-CoA (R01177, EC 2.3.1.16, 2.3.1.9). Catalysed by acetyl-CoA C-acetyltransferase: PQO05_12115; acetyl-CoA acyltransferase: PQO05_16625.
  (S)-3-Hydroxybutanoyl-CoA <=> Acetoacetyl-CoA. (S)-3-Hydroxybutanoyl-CoA + NAD+ <=> Acetoacetyl-CoA + NADH + H+ (R01975, EC 1.1.1.35). Catalysed by 3-hydroxyacyl-CoA dehydrogenase: PQO05_16620.
  Acetoacetyl-CoA <=> Acetyl-CoA. 2 Acetyl-CoA <=> CoA + Acetoacetyl-CoA (R00238, EC 2.3.1.16, 2.3.1.9). Catalysed by acetyl-CoA C-acetyltransferase: PQO05_12115; acetyl-CoA acyltransferase: PQO05_16625.
  Hexadecanoic acid => Palmitoyl-CoA. ATP + Hexadecanoic acid + CoA <=> AMP + Palmitoyl-CoA + Diphosphate (R01280, EC 6.2.1.3). Catalysed by long-chain-fatty-acid---CoA ligase: PQO05_11405, PQO05_16635.
  Hexadecanoyl-[acp] => 3-Oxostearoyl-[acp]. Hexadecanoyl-[acp] + Malonyl-[acyl-carrier protein] <=> 3-Oxostearoyl-[acp] + Acyl-carrier protein + CO2 (R07762, EC 2.3.1.179, 2.3.1.41). Catalysed by 3-oxoacyl-[acyl-carrier-protein] synthase I: PQO05_26040, PQO05_26050; 3-oxoacyl-[acyl-carrier-protein] synthase II: fabF.
  3-Oxostearoyl-[acp] => (3R)-3-Hydroxyoctadecanoyl-[acyl-carrier protein]. 3-Oxostearoyl-[acp] + NADPH + H+ <=> (3R)-3-Hydroxyoctadecanoyl-[acyl-carrier protein] + NADP+ (R07763, EC 1.1.1.100). Catalysed by 3-oxoacyl-[acyl-carrier protein] reductase: PQO05_00715, fabG, PQO05_05355, PQO05_05360, PQO05_10340, PQO05_19860, PQO05_24670, PQO05_25495.
  (3R)-3-Hydroxyoctadecanoyl-[acyl-carrier protein] => (2E)-Octadecenoyl-[acp]. (3R)-3-Hydroxyoctadecanoyl-[acyl-carrier protein] <=> (2E)-Octadecenoyl-[acp] + H2O (R07764, EC 2.3.1.-, 4.2.1.-). Catalysed by 3-hydroxyacyl-[acyl-carrier-protein] dehydratase: PQO05_25950.
  (2E)-Octadecenoyl-[acp] => Octadecanoyl-[acyl-carrier protein]. (2E)-Octadecenoyl-[acp] + NADH + H+ <=> Octadecanoyl-[acyl-carrier protein] + NAD+ (R07765, EC 1.3.1.9). Catalysed by enoyl-[acyl-carrier protein] reductase I: PQO05_23050.
  Links Octadecanoyl-[acyl-carrier protein] and Oleoyl-[acyl-carrier protein]. Octadecanoyl-[acyl-carrier protein] + 2 Reduced ferredoxin + Oxygen + 2 H+ <=> Oleoyl-[acyl-carrier protein] + 2 Oxidized ferredoxin + 2 H2O (R03370, EC 1.14.19.2). Catalysed by acyl-[acyl-carrier protein] desaturase: PQO05_23200.
  Links Stearoyl-CoA and Oleoyl-CoA. Stearoyl-CoA + 2 Ferrocytochrome b5 + Oxygen + 2 H+ <=> Oleoyl-CoA + 2 Ferricytochrome b5 + 2 H2O (R02222, EC 1.14.19.1). Catalysed by stearoyl-CoA desaturase (Delta-9 desaturase): PQO05_02040, PQO05_08940.

The pathway described above: Fatty acid metabolism - Mucilaginibacter jinjuensis
KEGG pathway mjj01212
Class: Pathway map

Modules complete in this genome:
  beta-Oxidation, acyl-CoA synthesis (M00086)
  Fatty acid biosynthesis, initiation (M00082)
  Fatty acid biosynthesis, elongation (M00083)
